Purine catabolism in Salmonella enterica subsp enterica serovar Paratyphi A str GXS2268
Subsystem of AGORA2 Salmonella enterica subsp enterica serovar Paratyphi A str GXS2268, a genome-scale metabolic model of Salmonella enterica subsp enterica serovar Paratyphi A str GXS2268, version 2.01. It holds 12 reactions and 11 genes.

- 5-amino-1-(5-phospho-D-ribosyl)imidazole-4-carboxylate + H+ → 5-amino-1-(5-phospho-D-ribosyl)imidazole + CO2 in the cytosol. 5aizc decarboxylase (EC 4.1.1.21), encoded by (GXSPA_RS16640 and GXSPA_RS16635) or GXSPA_RS16640 or GXSPA_RS16635.
- Adenosine + H2O → Adenine + D-ribose in the cytosol. adenosine hydrolase (EC 3.2.2.8), encoded by GXSPA_RS26815.
- 2-deoxyadenosine + phosphate ⇌ 2-Deoxy-D-ribose 1-phosphate + Adenine in the cytosol. Purine-Nucleoside Phosphorylase (Deoxyadenosine) (EC 2.4.2.1), encoded by GXSPA_RS26465.
- Deoxyguanosine + phosphate ⇌ 2-Deoxy-D-ribose 1-phosphate + Guanine in the cytosol. Purine-Nucleoside Phosphorylase (Deoxyguanosine) (EC 2.4.2.1, 2.4.2.4), encoded by GXSPA_RS26465.
- Deoxyinosine + phosphate ⇌ 2-Deoxy-D-ribose 1-phosphate + Hypoxanthine in the cytosol. Purine-Nucleoside Phosphorylase (Deoxyinosine) (EC 2.4.2.1, 2.4.2.4), encoded by GXSPA_RS26465.
- Inosine + phosphate ⇌ Hypoxanthine + alpha-D-Ribose 1-phosphate in the cytosol. Purine-Nucleoside Phosphorylase (Inosine) (EC 2.4.2.1, 2.4.2.15), encoded by GXSPA_RS26465.
- Guanosine + phosphate ⇌ Guanine + alpha-D-Ribose 1-phosphate in the cytosol. Purine-Nucleoside Phosphorylase (Guanosine) (EC 2.4.2.1, 2.4.2.15), encoded by GXSPA_RS26465.
- Allantoin + H2O → allantoate + H+ in the cytosol. allantoinase (EC 3.5.2.5), encoded by GXSPA_RS16685.
- H2O + IMP → Inosine + phosphate in the cytosol. 5-Nucleotidase (IMP) (EC 3.1.3.5, 3.1.3.99), encoded by GXSPA_RS26745 or GXSPA_RS16815 or GXSPA_RS24625.
- NAD+ + (-)-Ureidoglycolate → H+ + NADH + Oxalureate in the cytosol. ureidoglycolate dehydrogenase (EC 1.1.1.154), encoded by GXSPA_RS16660.
- NADP+ + (-)-Ureidoglycolate ⇌ H+ + NADPH + Oxalureate in the cytosol. (S)-urdglyc[c]:nad[c]P+ oxidoreductase (EC 1.1.1.154), encoded by GXSPA_RS16660.
- Diphosphate + Xanthosine 5-phosphate ⇌ 5-Phospho-alpha-D-ribose 1-diphosphate + Xanthine in the cytosol. Xanthine phosphoribosyltransferase, reversible (EC 2.4.2.22, 2.4.2.8), encoded by GXSPA_RS07695 or GXSPA_RS17840.